Model Exported from COBRA Toolbox (hongzhonglu/yeast_GEM_multi_omics_analysis): Transport [c, v]
Organism: Saccharomyces cerevisiae S288C
40 reactions and 10 genes.

reaction | equation | compartment | EC | gene rule | PMID
r_1028: taurcholate via ABC system | ATP + H2O + taurocholic acid → ADP + H+ + phosphate + taurocholic acid | cytoplasm | - | YBT1 | -
r_1174: glycogen vacuolar 'transport' via autophagy | glycogen (s_0773) → glycogen (s_0774) | cytoplasm | - | - | -
r_1188: L-aspartate transport | H+ (s_0802) + L-asparagine (s_0972) → H+ (s_0794) + L-asparagine (s_0969) | cytoplasm | - | AVT3 or AVT4 | -
r_1189: L-aspartate transport | H+ (s_0802) + L-aspartate (s_0977) → H+ (s_0794) + L-aspartate (s_0973) | cytoplasm | - | AVT6 | -
r_1195: L-glutamate transport | H+ (s_0802) + L-glutamate (s_0996) → H+ (s_0794) + L-glutamate (s_0991) | cytoplasm | - | AVT6 | -
r_1198: L-glutamine transport | H+ (s_0802) + L-glutamine (s_1002) → H+ (s_0794) + L-glutamine (s_0999) | cytoplasm | - | AVT3 or AVT4 | -
r_1202: L-isoleucine transport | L-isoleucine (s_1019) ⇌ L-isoleucine (s_1016) | cytoplasm | - | ATG22 | -
r_1204: L-isoleucine transport | H+ (s_0802) + L-isoleucine (s_1019) → H+ (s_0794) + L-isoleucine (s_1016) | cytoplasm | - | AVT3 or AVT4 | -
r_1208: L-leucine transport, vacuoluar | L-leucine (s_1024) ⇌ L-leucine (s_1021) | cytoplasm | - | ATG22 | -
r_1210: L-leucine transport, vacuoluar | H+ (s_0802) + L-leucine (s_1024) → H+ (s_0794) + L-leucine (s_1021) | cytoplasm | - | AVT3 or AVT4 | -
r_1220: L-tyrosine transport | L-tyrosine (s_1055) ⇌ L-tyrosine (s_1051) | cytoplasm | - | ATG22 | -
r_1222: L-tyrosine transport | H+ (s_0802) + L-tyrosine (s_1055) → H+ (s_0794) + L-tyrosine (s_1051) | cytoplasm | - | AVT3 or AVT4 | -
r_1252: putrescine transport | H+ (s_0802) + putrescine (s_1389) ⇌ H+ (s_0794) + putrescine (s_1391) | cytoplasm | - | TPO1 or TPO4 | -
r_1261: spermidine transport | H+ (s_0802) + spermidine (s_1439) ⇌ H+ (s_0794) + spermidine (s_1441) | cytoplasm | - | TPO1 or TPO4 | -
r_1263: spermine transport | H+ (s_0802) + spermine (s_1442) ⇌ H+ (s_0794) + spermine (s_1444) | cytoplasm | - | TPO2 or TPO1 or TPO4 or TPO3 | -
r_1805: glucose transport, vacuolar | D-glucose (s_0563) ⇌ D-glucose (s_0566) | cytoplasm | - | VVS1 | -
r_1831: H+ diffusion | H+ (s_0794) ⇌ H+ (s_0802) | cytoplasm | - | - | -
r_2080: trehalose vacuolar transport | trehalose (s_1520) ⇌ trehalose (s_1522) | cytoplasm | - | - | -
r_2099: water diffusion | H2O (s_0803) ⇌ H2O (s_0810) | cytoplasm | - | - | -
r_4168: Probable metabolite transport protein YBR241C | D-fructose (s_0553) ⇌ D-fructose (s_3779) | cytoplasm | - | VVS1 | -
r_4169: Probable metabolite transport protein YBR241C | D-galactose (s_0558) ⇌ D-galactose (s_3780) | cytoplasm | - | VVS1 | -
r_4399: L-alanyl-L-glutamate transport in via proton symport | H+ (s_0794) + Ala-Glu (s_4038) ⇌ H+ (s_0802) + Ala-Glu (s_4039) | cytoplasm | - | - | -
r_4401: Ala-Thr transport via proton symport | H+ (s_0794) + Ala-Thr (s_4041) ⇌ H+ (s_0802) + Ala-Thr (s_4042) | cytoplasm | - | - | -
r_4423: Gly-Met transport via proton symport | H+ (s_0794) + Gly-Met (s_4086) ⇌ H+ (s_0802) + Gly-Met (s_4087) | cytoplasm | - | - | -
r_4425: Gly-Gln transport via proton symport | H+ (s_0794) + Gly-Gln (s_4057) ⇌ H+ (s_0802) + Gly-Gln (s_4058) | cytoplasm | - | - | -
r_4426: Ala-Gln transport via proton symport | H+ (s_0794) + Ala-Gln (s_4035) ⇌ H+ (s_0802) + Ala-Gln (s_4036) | cytoplasm | - | - | -
r_4430: Ala-His transport via proton symport | H+ (s_0794) + Ala-His (s_4051) ⇌ H+ (s_0802) + Ala-His (s_4052) | cytoplasm | - | - | -
r_4431: ala-L-asp-L transport via proton symport | H+ (s_0794) + Ala-Asp (s_4120) ⇌ H+ (s_0802) + Ala-Asp (s_4121) | cytoplasm | - | - | -
r_4438: Gly-Glu transport via proton symport (cytosol to vacuole) | H+ (s_0794) + Gly-Glu (s_4060) ⇌ H+ (s_0802) + Gly-Glu (s_4061) | cytoplasm | - | - | -
r_4440: L-methionine transport, vacuoluar | L-methionine (s_1029) ⇌ L-methionine (s_3758) | cytoplasm | - | - | -
r_4441: L-threonine transport, vacuoluar | L-threonine (s_1045) ⇌ L-threonine (s_4043) | cytoplasm | - | - | -
r_4449: Met-Ala transport via proton symport (cytosol to vacuole) | H+ (s_0794) + Met-Ala (s_4144) ⇌ H+ (s_0802) + Met-Ala (s_3757) | cytoplasm | - | - | -
r_4472: Ala-Leu transport via proton symport (cytosol to vacuole) | H+ (s_0794) + Ala-Leu (s_4169) ⇌ H+ (s_0802) + Ala-Leu (s_3840) | cytoplasm | - | - | -
r_4474: L-alanylglycine transport via proton antiport | H+ (s_0794) + Ala-Gly (s_4171) ⇌ H+ (s_0802) + Ala-Gly (s_3838) | cytoplasm | - | - | -
r_4479: Gly-Asn transport via proton symport | H+ (s_0794) + Gly-Asn (s_4054) ⇌ H+ (s_0802) + Gly-Asn (s_4055) | cytoplasm | - | - | -
r_4482: L-alanine transport in via proton symport | H+ (s_0794) + L-alanine (s_0955) ⇌ H+ (s_0802) + L-alanine (s_3759) | cytoplasm | - | - | -
r_4483: Glycine transport (vacuole) | H+ (s_0794) + L-glycine (s_1003) ⇌ H+ (s_0802) + L-glycine (s_3839) | cytoplasm | - | - | -
r_4619: ATP transport | ATP (s_0434) + ADP (s_3883) ⇌ ADP (s_0394) + ATP (s_3881) | cytoplasm | - | - | -
r_4620: D-mannose 6-phosphate transport | D-mannose 6-phosphate (s_0574) ⇌ D-mannose 6-phosphate (s_3898) | cytoplasm | - | - | -
r_4744: polyphosphate transport, v-c | H+ (s_0802) + polyphosphate (s_4290) ⇌ H+ (s_0794) + polyphosphate (s_4018) | cytoplasm | - | - | -

Genes: YBT1, AVT3, AVT4, AVT6, ATG22, TPO1, TPO4, TPO2, TPO3, VVS1